One subsystem of Cecum.out.p_ctg.gfa.seq.fa.len.circular.fa.085 (ParkinsonLab/ChickenGIT_modeling), a genome-scale metabolic model of an organism or community that the file does not name: 5 reactions and 2 genes.

1. D-glucose-6-phosphate aldose-ketose-isomerase, EC 5.3.1.9
   D-glucose-6-phosphate ⇌ D-fructose-6-phosphate  (cytosol)
   Genes: Cecum_out_p_ctg_gfa_seq_fa_len_circular__432316_431123

2. beta-D-Glucose 6-phosphate ketol-isomerase, EC 5.3.1.9
   beta-D-Glucose 6-phosphate ⇌ D-fructose-6-phosphate  (cytosol)
   Genes: Cecum_out_p_ctg_gfa_seq_fa_len_circular__432316_431123

3. D-Mannose 6-phosphate 1,6-phosphomutase, EC 5.4.2.8, 2.7.5.7
   D-mannose-6-phosphate ⇌ D-Mannose1-phosphate  (cytosol)
   Genes: Cecum_out_p_ctg_gfa_seq_fa_len_circular__375177_373840

4. alpha-D-Glucose 6-phosphate ketol-isomerase, EC 5.3.1.9
   D-glucose-6-phosphate ⇌ beta-D-Glucose 6-phosphate  (cytosol)
   Genes: Cecum_out_p_ctg_gfa_seq_fa_len_circular__432316_431123

5. alpha-D-Glucose 6-phosphate ketol-isomerase, EC 5.3.1.9
   6-O-phosphonato-alpha-D-glucopyranose ⇌ 6-O-phosphonato-beta-D-fructofuranose  (cytosol)
   Genes: Cecum_out_p_ctg_gfa_seq_fa_len_circular__432316_431123

Subsystem: GDP-mannose biosynthesis